Methane metabolism in Prevotella dentalis DSM 3688
Subsystem of KBase model GCF_000242335.1, a genome-scale metabolic model of Prevotella dentalis DSM 3688. It holds 3 reactions and 3 genes.
The model file names no subsystems; reactions are grouped by the subsystem or pathway that their identifiers have in BiGG, VMH, KEGG or MetaCyc, so a group may be only a fragment of its pathway.

- ATP + D-fructose-6-phosphate ⇌ ADP + H+ + D-fructose-1,6-bisphosphate in the cytosol. ATP:D-fructose-6-phosphate 1-phosphotransferase (EC 2.7.1.11), encoded by PREDE_RS12860.
- H2O + D-fructose-1,6-bisphosphate → Phosphate + D-fructose-6-phosphate in the cytosol. D-Fructose-1,6-bisphosphate 1-phosphohydrolase (EC 3.1.3.11), encoded by PREDE_RS03005.
- D-fructose-1,6-bisphosphate ⇌ Glycerone-phosphate + Glyceraldehyde3-phosphate in the cytosol. D-fructose-1,6-bisphosphate D-glyceraldehyde-3-phosphate-lyase (glycerone-phosphate-forming) (EC 4.1.2.13), encoded by PREDE_RS01390.